Pathway: Monobactam biosynthesis - Taylorella asinigenitalis 14/45
KEGG pathway tat00261
Organism: Taylorella asinigenitalis 14/45 (Prokaryotes > Bacteria > Betaproteobacteria > Taylorella)
Projected from a reference pathway through KEGG orthologs, so not all of it need apply to this organism.
Class: Metabolism > Biosynthesis of other secondary metabolites

[Reactions]
  L-Aspartate => 4-Phospho-L-aspartate. ATP + L-Aspartate <=> ADP + 4-Phospho-L-aspartate (R00480, EC 2.7.2.4). Catalysed by aspartate kinase: ask (KUM_0370).
  Pyruvate + L-Aspartate 4-semialdehyde => (2S,4S)-4-Hydroxy-2,3,4,5-tetrahydrodipicolinate. L-Aspartate 4-semialdehyde + Pyruvate <=> (2S,4S)-4-Hydroxy-2,3,4,5-tetrahydrodipicolinate + H2O (R10147, EC 4.3.3.7). Catalysed by 4-hydroxy-tetrahydrodipicolinate synthase: dapA2 (KUM_0327).
  (2S,4S)-4-Hydroxy-2,3,4,5-tetrahydrodipicolinate => 2,3,4,5-Tetrahydrodipicolinate. 2,3,4,5-Tetrahydrodipicolinate + NAD+ + H2O <=> (2S,4S)-4-Hydroxy-2,3,4,5-tetrahydrodipicolinate + NADH + H+ (R04198, EC 1.17.1.8). Catalysed by 4-hydroxy-tetrahydrodipicolinate reductase: dapB (KUM_0700).
  (2S,4S)-4-Hydroxy-2,3,4,5-tetrahydrodipicolinate => 2,3,4,5-Tetrahydrodipicolinate. 2,3,4,5-Tetrahydrodipicolinate + NADP+ + H2O <=> (2S,4S)-4-Hydroxy-2,3,4,5-tetrahydrodipicolinate + NADPH + H+ (R04199, EC 1.17.1.8). Catalysed by 4-hydroxy-tetrahydrodipicolinate reductase: dapB.

[Other genes on the map]
  asd (KUM_0024): aspartate-semialdehyde dehydrogenase [K00133; EC 1.2.1.11]
